Path2Models BMID000000140576: Purine metabolism
Organism: Salmonella typhimurium (strain ATCC 68169 / UK-1)
105 reactions and 143 genes.
The model assigns no subsystems; reactions are grouped by the KEGG pathway of their KEGG reaction, so a group may be only a fragment of its pathway. Arrows are two-way because the pipeline did not curate directions.

- pyruvate + ATP <=> H(+) + ADP + phosphoenolpyruvate in the intracellular. ATP:pyruvate 2-O-phosphotransferase (EC 2.7.1.40), encoded by STMUK_1344 or STMUK_1868 or STMUK_2558 or STMUK_1316 or MetaCyc_GH9O_1276_MONOMER or MetaCyc_GH9O_1948_MONOMER.
- H(+) + pyruvate + GTP <=> H(+) + GDP(2-) + phosphoenolpyruvate in the intracellular. GTP:pyruvate 2-O-phosphotransferase (EC 2.7.1.40), encoded by STMUK_1344 or STMUK_1868 or STMUK_2558.
- thioredoxin + GDP(2-) <=> thioredoxin disulfide + H2O + dGDP in the intracellular. 2'-Deoxyguanosine 5'-diphosphate:oxidized-thioredoxin 2'-oxidoreductase (EC 1.17.4.1), encoded by STMUK_2307 or STMUK_2308 or STMUK_2796 or STMUK_2797 or MetaCyc_GH9O_705_MONOMER or MetaCyc_GH9O_706_MONOMER or MetaCyc_GH9O_3479_MONOMER or MetaCyc_GH9O_3480_MONOMER.
- dGDP + ADP <=> ATP + dGMP(2-) in the intracellular. ATP:dGMP phosphotransferase (EC 2.7.4.12, 2.7.4.8), encoded by STMUK_3726.
- H2O + dGMP(2-) <=> 2'-deoxyguanosine + phosphate in the intracellular. 2'-Deoxyguanosine 5'-monophosphate phosphohydrolase (EC 3.1.3.2, 3.1.3.31, 3.1.3.5, 3.1.3.6, 3.6.1.11), encoded by STMUK_0501 or STMUK_2362 or STMUK_2916 or STMUK_4546.
- guanine + 2-deoxy-alpha-D-ribose 1-phosphate(2-) <=> 2'-deoxyguanosine + phosphate in the intracellular. Deoxyguanosine:orthophosphate ribosyltransferase (EC 2.4.2.1, 2.4.2.4), encoded by STMUK_4557.
- H2O + dGTP(3-) <=> H(+) + triphosphate(4-) + 2'-deoxyguanosine in the intracellular. dGTP triphosphohydrolase (EC 3.1.5.1), encoded by STMUK_0210 or MetaCyc_GH9O_265_MONOMER.
- H(+) + dGMP(2-) + ADP <=> ATP + 2'-deoxyguanosine in the intracellular. ATP:deoxyguanosine 5'-phosphotransferase (EC 2.7.1.113, 2.7.1.74), encoded by STMUK_0501 or STMUK_2362 or STMUK_2916 or STMUK_4546.
- H2O + dGTP(3-) <=> H(+) + diphosphate(3-) + dGMP(2-) in the intracellular. 2'-Deoxyguanosine 5'-triphosphate diphosphohydrolase (EC 3.5.4.25, 3.6.1.-, 3.6.1.19, 3.6.1.23, 3.6.1.55, 3.6.1.56), encoded by STMUK_3091.
- H2O + L-glutamine zwitterion + 5-phosphoribosyl diphosphate <=> diphosphate(3-) + 5-phosphonato-D-ribosylaminium(1-) + L-glutamate in the intracellular. 5-phosphoribosylamine:diphosphate phospho-alpha-D-ribosyltransferase (glutamate-amidating) (EC 2.4.2.14), encoded by STMUK_2392 or MetaCyc_GH9O_607_MONOMER.
- H2O + 5'-xanthylate(2-) + ATP + L-glutamine zwitterion <=> 2 H(+) + diphosphate(3-) + GMP(3-) + AMP + L-glutamate in the intracellular. Xanthosine-5'-phosphate:L-glutamine amido-ligase (AMP-forming) (EC 6.3.4.1, 6.3.5.2), encoded by STMUK_2469 or STMUK_2542 or MetaCyc_GH9O_433_MONOMER or MetaCyc_GH9O_515_MONOMER or MetaCyc_GH9O_1518_MONOMER.
- H2O + ATP + L-glutamine zwitterion + N(2)-formyl-N(1)-(5-phospho-D-ribosyl)glycinamide(2-) <=> H(+) + 2-(Formamido)-N1-(5-prime-phosphoribosyl)acetamidine + ADP + L-glutamate + phosphate in the intracellular. 5'-Phosphoribosylformylglycinamide:L-glutamine amido-ligase (ADP-forming) (EC 6.3.5.3), encoded by STMUK_2597 or MetaCyc_GH9O_359_MONOMER.
- H(+) + ATP + 2-(Formamido)-N1-(5-prime-phosphoribosyl)acetamidine <=> H(+) + 5-amino-1-(5-phosphonato-D-ribosyl)imidazol-3-ium + ADP + phosphate in the intracellular. 2-(Formamido)-N1-(5-phosphoribosyl)acetamidine cyclo-ligase (ADP-forming) (EC 6.3.3.1), encoded by STMUK_2531 or MetaCyc_GH9O_443_MONOMER.
- 2 H(+) + 5-carboxylatoamino-1-(5-O-phosphonato-D-ribosyl)imidazole(3-) + ADP + phosphate <=> ATP + 5-amino-1-(5-phosphonato-D-ribosyl)imidazol-3-ium + bicarbonate in the intracellular. 5-amino-1-(5-phospho-D-ribosyl)imidazole:carbon-dioxide ligase (ADP-forming) (EC 6.3.4.18), encoded by STMUK_0540 or MetaCyc_GH9O_3024_MONOMER.
- 2 H(+) + 5-amino-1-(5-phosphonato-D-ribosyl)imidazole-4-carboxylate <=> CO(2) + 5-amino-1-(5-phosphonato-D-ribosyl)imidazol-3-ium in the intracellular. 1-(5-phospho-D-ribosyl)-5-amino-4-imidazolecarboxylate carboxy-lyase (EC 4.1.1.21), encoded by MetaCyc_GH9O_3023_MONOMER or MetaCyc_GH9O_3024_MONOMER.
- 2 H(+) + H2O + allantoate <=> CO(2) + NH4(+) + (S)-2-ureidoglycine in the intracellular. allantoate amidinohydrolase (decarboxylating) (EC 3.5.3.9), encoded by STMUK_0534 or MetaCyc_GH9O_3030_MONOMER.
- H2O + (S)-2-ureidoglycine <=> NH4(+) + (-)-ureidoglycolate in the intracellular. Ureidoglycine aminohydrolase (EC 3.5.3.-, 3.5.3.9), encoded by STMUK_0533 or MetaCyc_GH9O_3031_MONOMER.
- H(+) + H2O + 2'-deoxyadenosine <=> NH4(+) + 2'-deoxyinosine in the intracellular. Deoxyadenosine aminohydrolase (EC 3.5.4.17, 3.5.4.4), encoded by STMUK_1429 or MetaCyc_GH9O_1854_MONOMER.
- hypoxanthine + 2-deoxy-alpha-D-ribose 1-phosphate(2-) <=> phosphate + 2'-deoxyinosine in the intracellular. Deoxyinosine:orthophosphate ribosyltransferase (EC 2.4.2.1, 2.4.2.4), encoded by STMUK_4557.
- H(+) + H2O + adenosine <=> NH4(+) + inosine in the intracellular. Adenosine aminohydrolase (EC 3.5.4.4), encoded by STMUK_1429 or MetaCyc_GH9O_1854_MONOMER.
- H(+) + IMP(2-) + ADP <=> ATP + inosine in the intracellular. ATP:inosine 5'-phosphotransferase (EC 2.7.1.73), encoded by STMUK_0498 or MetaCyc_GH9O_3070_MONOMER.
- inosine + phosphate <=> IMP(2-) + H2O in the intracellular. Inosine 5'-monophosphate phosphohydrolase (EC 3.1.3.1, 3.1.3.31, 3.1.3.5), encoded by STMUK_0501 or STMUK_2362 or STMUK_2916 or STMUK_4546 or MetaCyc_GH9O_3066_MONOMER.
- H(+) + IMP(2-) + L-aspartate(1-) + GTP <=> 2 H(+) + GDP(2-) + N(6)-(1,2-dicarboxylatoethyl)-AMP(4-) + phosphate in the intracellular. IMP:L-aspartate ligase (GDP-forming) (EC 6.3.4.4), encoded by STMUK_4351 or MetaCyc_GH9O_5488_MONOMER.
- AMP + fumarate(2-) <=> N(6)-(1,2-dicarboxylatoethyl)-AMP(4-) in the intracellular. N6-(1,2-dicarboxyethyl)AMP AMP-lyase (fumarate-forming) (EC 4.3.2.2), encoded by STMUK_1200 or MetaCyc_GH9O_2279_MONOMER.
- H(+) + GMP(3-) + ATP <=> GDP(2-) + ADP in the intracellular. ATP:GMP phosphotransferase (EC 2.7.4.8), encoded by STMUK_3726 or MetaCyc_GH9O_4630_MONOMER.
- H(+) + guanosine 3',5'-bis(diphosphate) + H2O <=> diphosphate(3-) + GDP(2-) in the intracellular. guanosine-3',5'-bis(diphosphate) 3'-diphosphohydrolase (EC 3.1.7.2), encoded by STMUK_3728 or MetaCyc_GH9O_4632_MONOMER.
- A 3'-phosphopolynucleotide + phosphate <=> GDP(2-) + A 3'-phosphopolynucleotide in the intracellular. polyribonucleotide:phosphate guanylyltransferase (EC 2.7.7.8), encoded by STMUK_3266.
- A 3'-phosphopolynucleotide + phosphate <=> A 3'-phosphopolynucleotide + ADP in the intracellular. polyribonucleotide:phosphate adenylyltransferase (EC 2.7.7.8), encoded by STMUK_3266.
- ATP + A 3'-phosphopolynucleotide <=> diphosphate(3-) + A 3'-phosphopolynucleotide in the intracellular. ATP:polynucleotide adenylyltransferase (EC 2.7.7.19, 2.7.7.48, 2.7.7.6), encoded by STMUK_3401 or STMUK_3727 or STMUK_4136 or STMUK_4137.
- A 3'-phosphopolynucleotide + GTP <=> diphosphate(3-) + A 3'-phosphopolynucleotide in the intracellular. GTP:RNA guanylyltransferase (DNA-directed) (EC 2.7.7.48, 2.7.7.6), encoded by STMUK_3401 or STMUK_3727 or STMUK_4136 or STMUK_4137.
- ATP <=> diphosphate(3-) + 3',5'-cyclic AMP(1-) in the intracellular. ATP diphosphate-lyase (cyclizing; 3',5'-cyclic-AMP-forming) (EC 4.6.1.1), encoded by STMUK_3925 or MetaCyc_GH9O_4878_MONOMER.
- H2O + 3',5'-cyclic AMP(1-) <=> H(+) + AMP in the intracellular. adenosine 3',5'-phosphate 5'-nucleotidohydrolase (EC 3.1.4.17, 3.1.4.53), encoded by MetaCyc_GH9O_3964_MONOMER.
- diphosphate(3-) + DNA <=> dATP + DNA in the intracellular. Deoxyadenosine 5'-triphosphate:DNA deoxynucleotidyltransferase (DNA-directed) (EC 2.7.7.7), encoded by STMUK_0233 or STMUK_0266 or STMUK_0491 or STMUK_0651 or STMUK_1169 or STMUK_1856 or STMUK_3825 or STMUK_3983 or STMUK_4462 or STMUK_4544 or STMUK_p038.
- thioredoxin + ATP <=> thioredoxin disulfide + H2O + dATP in the intracellular. 2'-Deoxyadenosine 5'-triphosphate:oxydized-thioredoxin 2'-oxidoreductase (EC 1.17.4.2), encoded by STMUK_4437.
- ATP + dADP <=> dATP + ADP in the intracellular. ATP:dADP phosphotransferase (EC 2.7.4.6), encoded by STMUK_2558 or STMUK_1344 or STMUK_1868.
- pyruvate + dATP <=> H(+) + dADP + phosphoenolpyruvate in the intracellular. dATP:pyruvate 2-O-phosphotransferase (EC 2.7.1.40), encoded by STMUK_1344 or STMUK_1868 or STMUK_2558.
- thioredoxin + ADP <=> thioredoxin disulfide + H2O + dADP in the intracellular. 2'-Deoxyadenosine 5'-diphosphate:oxidized-thioredoxin 2'-oxidoreductase (EC 1.17.4.1), encoded by STMUK_2307 or STMUK_2308 or STMUK_2796 or STMUK_2797.
- dADP + ADP <=> ATP + dAMP in the intracellular. ATP:dAMP phosphotransferase (EC 2.7.4.11, 2.7.4.3), encoded by STMUK_0495.
- H2O + dAMP <=> 2'-deoxyadenosine + phosphate in the intracellular. 2'-Deoxyadenosine 5'-monophosphate phosphohydrolase (EC 3.1.3.5), encoded by STMUK_0501 or STMUK_2362 or STMUK_2916 or STMUK_4546.
- adenine + 2-deoxy-alpha-D-ribose 1-phosphate(2-) <=> 2'-deoxyadenosine + phosphate in the intracellular. Deoxyadenosine:orthophosphate ribosyltransferase (EC 2.4.2.1, 2.4.2.4), encoded by STMUK_4557 or MetaCyc_GH9O_532_MONOMER or MetaCyc_GH9O_5740_MONOMER.
- H(+) + dAMP + ADP <=> ATP + 2'-deoxyadenosine in the intracellular. ATP:deoxyadenosine 5'-phosphotransferase (EC 2.7.1.74, 2.7.1.76), encoded by STMUK_0501 or STMUK_2362 or STMUK_2916 or STMUK_4546.
- thioredoxin + GTP <=> thioredoxin disulfide + H2O + dGTP(3-) in the intracellular. 2'-Deoxyguanosine 5'-triphosphate:oxydized-thioredoxin 2'-oxidoreductase (EC 1.17.4.2), encoded by STMUK_4437.
- H(+) + ATP + dGDP <=> dGTP(3-) + ADP in the intracellular. ATP:dGDP phosphotransferase (EC 2.7.4.6), encoded by STMUK_2558 or STMUK_1344 or STMUK_1868.
- diphosphate(3-) + DNA <=> dGTP(3-) + DNA in the intracellular. Deoxyguanosine 5'-triphosphate:DNA deoxynucleotidyltransferase (DNA-directed) (EC 2.7.7.7), encoded by STMUK_0233 or STMUK_0266 or STMUK_0491 or STMUK_0651 or STMUK_1169 or STMUK_1856 or STMUK_3825 or STMUK_3983 or STMUK_4462 or STMUK_4544 or STMUK_p038.
- pyruvate + dGTP(3-) <=> H(+) + dGDP + phosphoenolpyruvate in the intracellular. dGTP:pyruvate 2-O-phosphotransferase (EC 2.7.1.40), encoded by STMUK_1344 or STMUK_1868 or STMUK_2558.
- adenine + 5-phosphoribosyl diphosphate <=> diphosphate(3-) + AMP in the intracellular. AMP:diphosphate phospho-D-ribosyltransferase (EC 2.4.2.7, 2.4.2.8), encoded by STMUK_0490 or MetaCyc_GH9O_3082_MONOMER.
- 2 H(+) + diphosphate(3-) + GMP(3-) + AMP <=> NH4(+) + 5'-xanthylate(2-) + ATP in the intracellular. Xanthosine-5'-phosphate:ammonia ligase (AMP-forming) (EC 6.3.4.1, 6.3.5.2), encoded by STMUK_2469 or STMUK_2542 or MetaCyc_GH9O_433_MONOMER.
- 2 H(+) + GMP(3-) + NADPH <=> IMP(2-) + NH4(+) + NADP(+) in the intracellular. inosine-5'-phosphate:NADP+ oxidoreductase (aminating) (EC 1.6.6.8, 1.7.1.7), encoded by STMUK_0143 or MetaCyc_GH9O_175_MONOMER.
- H(+) + NADH(2-) + 5'-xanthylate(2-) <=> IMP(2-) + H2O + NAD(+) in the intracellular. IMP:NAD+ oxidoreductase (EC 1.1.1.205), encoded by STMUK_2543 or MetaCyc_GH9O_432_MONOMER.
- hypoxanthine + 5-phosphoribosyl diphosphate <=> diphosphate(3-) + IMP(2-) in the intracellular. IMP:diphosphate phospho-D-ribosyltransferase (EC 2.4.2.8), encoded by STMUK_0172 or MetaCyc_GH9O_208_MONOMER or MetaCyc_GH9O_3278_MONOMER.
- H2O + ITP(3-) <=> H(+) + diphosphate(3-) + IMP(2-) in the intracellular. Inosine 5'-triphosphate pyrophosphohydrolase (EC 3.6.1.-, 3.6.1.19, 3.6.1.8), encoded by STMUK_2943 or STMUK_3091.
- IMP(2-) + H2O <=> 5-formamido-1-(5-phospho-D-ribosyl)imidazole-4-carboxamide(2-) in the intracellular. IMP 1,2-hydrolase (decyclizing) (EC 2.1.2.3, 3.5.4.10), encoded by STMUK_4160 or MetaCyc_GH9O_5155_MONOMER.
- 10-formyltetrahydrofolate(2-) + 5-amino-1-(5-phospho-D-ribosyl)imidazole-4-carboxamide(2-) <=> 5-formamido-1-(5-phospho-D-ribosyl)imidazole-4-carboxamide(2-) + (6S)-5,6,7,8-tetrahydrofolate in the intracellular. 10-Formyltetrahydrofolate:5'-phosphoribosyl-5-amino-4-imidazolecarboxamide formyltransferase (EC 2.1.2.3), encoded by STMUK_4160 or STMUK_1863 or STMUK_2532 or MetaCyc_GH9O_5155_MONOMER.
- ATP + 5-amino-1-(5-phospho-D-ribosyl)imidazole-4-carboxamide(2-) + formate <=> 5-formamido-1-(5-phospho-D-ribosyl)imidazole-4-carboxamide(2-) + ADP + phosphate in the intracellular. 5-formaminoimidazole-4-carboxamide-1-beta-D-ribofuranosyl 5'-monophosphate synthetase (EC 6.3.4.-), encoded by STMUK_4160.
- H(+) + N(2)-formyl-N(1)-(5-phospho-D-ribosyl)glycinamide(2-) + (6S)-5,6,7,8-tetrahydrofolate <=> 10-formyltetrahydrofolate(2-) + N(1)-(5-phospho-D-ribosyl)glycinamide(1-) in the intracellular. 10-Formyltetrahydrofolate:5'-phosphoribosylglycinamide formyltransferase (EC 2.1.2.2), encoded by STMUK_1863 or STMUK_2532 or STMUK_4160 or MetaCyc_GH9O_442_MONOMER.
- H(+) + N(1)-(5-phospho-D-ribosyl)glycinamide(1-) + ADP + phosphate <=> glycine + ATP + 5-phosphonato-D-ribosylaminium(1-) in the intracellular. 5-Phospho-D-ribosylamine:glycine ligase (ADP-forming) (EC 6.3.4.13), encoded by STMUK_4159 or MetaCyc_GH9O_5154_MONOMER.
- hypoxanthine + D-ribose 5-phosphate <=> IMP(2-) + H2O in the intracellular. 5'-Inosinate phosphoribohydrolase (EC 3.2.2.12), encoded by STMUK_0172.
- 9H-xanthine + 5-phosphoribosyl diphosphate <=> diphosphate(3-) + 5'-xanthylate(2-) in the intracellular. XMP:pyrophosphate phosphoribosyltransferase (EC 2.4.2.22, 2.4.2.8), encoded by STMUK_0172 or STMUK_0324 or MetaCyc_GH9O_3278_MONOMER.
- guanine + 5-phosphoribosyl diphosphate <=> diphosphate(3-) + GMP(3-) in the intracellular. GMP:diphosphate 5-phospho-alpha-D-ribosyltransferase (EC 2.4.2.22, 2.4.2.7, 2.4.2.8), encoded by STMUK_0172 or STMUK_0324 or STMUK_0490 or MetaCyc_GH9O_208_MONOMER or MetaCyc_GH9O_3278_MONOMER.
- guanosine + phosphate <=> GMP(3-) + H2O in the intracellular. Guanosine 5'-monophosphate phosphohydrolase (EC 3.1.3.1, 3.1.3.2, 3.1.3.25, 3.1.3.31, 3.1.3.5, 3.1.3.6, 3.6.1.11), encoded by STMUK_0501 or STMUK_2362 or STMUK_2916 or STMUK_4546 or MetaCyc_GH9O_3066_MONOMER.
- H(+) + GMP(3-) + ADP <=> ATP + guanosine in the intracellular. ATP:guanosine 5'-phosphotransferase (EC 2.7.1.73), encoded by STMUK_0498 or MetaCyc_GH9O_3070_MONOMER.
- guanine + alpha-D-ribose 1-phosphate(2-) <=> guanosine + phosphate in the intracellular. guanosine:phosphate alpha-D-ribosyltransferase (EC 2.4.2.1, 2.4.2.15), encoded by STMUK_4557.
- H2O + GTP <=> H(+) + diphosphate(3-) + GMP(3-) in the intracellular. GTP diphosphohydrolase (diphosphate-forming) (EC 3.5.4.25, 3.6.1.19, 3.6.1.55, 3.6.1.8, 3.6.1.9), encoded by STMUK_2943 or STMUK_3091.
- H(+) + ATP + sulfate <=> diphosphate(3-) + adenosine 5'-phosphosulfate in the intracellular. ATP:sulfate adenylyltransferase (EC 2.7.7.4), encoded by STMUK_2923 or STMUK_2924 or MetaCyc_GH9O_3640_MONOMER or MetaCyc_GH9O_3641_MONOMER.
- H(+) + 3'-phosphoadenosine-5'-phosphosulfate + ADP <=> adenosine 5'-phosphosulfate + ATP in the intracellular. ATP:adenylylsulfate 3'-phosphotransferase (EC 2.7.1.25), encoded by STMUK_2922 or STMUK_4389 or MetaCyc_GH9O_3639_MONOMER.
- H(+) + diphosphate(3-) + 5'-xanthylate(2-) <=> XTP(3-) + H2O in the intracellular. XTP pyrophosphohydrolase (EC 3.6.1.-, 3.6.1.19), encoded by STMUK_3091.
- H2O + ATP <=> H(+) + diphosphate(3-) + AMP in the intracellular. ATP diphosphohydrolase (diphosphate-forming) (EC 3.6.1.8, 6.5.1.1, 6.5.1.3), encoded by STMUK_2943.
- dITP + H2O <=> H(+) + diphosphate(3-) + dIMP in the intracellular. 2'-Deoxyinosine-5'-triphosphate pyrophosphohydrolase (EC 3.6.1.-, 3.6.1.19), encoded by STMUK_3091.
- diphosphate(3-) + 3',5'-cyclic GMP(1-) <=> GTP in the intracellular. GTP diphosphate-lyase (cyclizing; 3',5'-cyclic-GMP-forming) (EC 4.6.1.1, 4.6.1.2), encoded by STMUK_3925.
- 5-phosphoribosyl diphosphate + 5-amino-4-imidazolecarboxyamide <=> diphosphate(3-) + 5-amino-1-(5-phospho-D-ribosyl)imidazole-4-carboxamide(2-) in the intracellular. 1-(5'-Phosphoribosyl)-5-amino-4-imidazolecarboxamide:pyrophosphate phosphoribosyltransferase (EC 2.4.2.7), encoded by STMUK_0490.
- (2S)-2-[5-amino-1-(5-O-phosphonato-beta-D-ribosyl)imidazole-4-carboxamido]succinate <=> 5-amino-1-(5-phospho-D-ribosyl)imidazole-4-carboxamide(2-) + fumarate(2-) in the intracellular. 1-(5'-Phosphoribosyl)-5-amino-4-(N-succinocarboxamide)-imidazole AMP-lyase (EC 4.3.2.2), encoded by STMUK_1200 or MetaCyc_GH9O_2279_MONOMER.
- H2O + 5'-xanthylate(2-) <=> xanthosine + phosphate in the intracellular. Xanthosine 5'-phosphate phosphohydrolase (EC 3.1.3.5), encoded by STMUK_0501 or STMUK_2362 or STMUK_2916 or STMUK_4546 or MetaCyc_GH9O_3066_MONOMER.
- 9H-xanthine + alpha-D-ribose 1-phosphate(2-) <=> xanthosine + phosphate in the intracellular. Xanthosine:orthophosphate ribosyltransferase (EC 2.4.2.-, 2.4.2.1), encoded by STMUK_4557 or STMUK_2454 or MetaCyc_GH9O_532_MONOMER or MetaCyc_GH9O_5740_MONOMER.
- H(+) + NADH(2-) + oxalurate <=> (-)-ureidoglycolate + NAD(+) in the intracellular. (S)-Ureidoglycolate:NAD+ oxidoreductase (EC 1.1.1.154), encoded by STMUK_0535.
- H(+) + oxalurate + NADPH <=> (-)-ureidoglycolate + NADP(+) in the intracellular. (S)-Ureidoglycolate:NADP+ oxidoreductase (EC 1.1.1.154), encoded by STMUK_0535 or MetaCyc_GH9O_3029_MONOMER.
- 2 H(+) + H2O + (-)-ureidoglycolate <=> CO(2) + 2 NH4(+) + glyoxylate in the intracellular. (S)-ureidoglycolate amidohydrolase (decarboxylating) (EC 3.5.3.19), encoded by STMUK_0522 or MetaCyc_GH9O_3042_MONOMER.
- 2 H(+) + carbamoyl phosphate(2-) + ADP <=> CO(2) + NH4(+) + ATP in the intracellular. ATP:carbamate phosphotransferase (EC 2.7.2.2), encoded by STMUK_0539 or STMUK_4452 or MetaCyc_GH9O_3025_MONOMER or MetaCyc_GH9O_5610_MONOMER.
- urea + glyoxylate <=> (-)-ureidoglycolate in the intracellular. (S)-ureidoglycolate urea-lyase (glyoxylate-forming) (EC 4.3.2.3), encoded by MetaCyc_GH9O_3042_MONOMER.
- H2O + allantoate <=> urea + (-)-ureidoglycolate in the intracellular. Allantoate amidinohydrolase (EC 3.5.3.4), no gene assigned.
- H(+) + GTP + ADP <=> ATP + GDP(2-) in the intracellular. ATP:GDP phosphotransferase (EC 2.7.4.6, 2.7.4.8), encoded by STMUK_2558 or STMUK_1344 or STMUK_1868.
- H(+) + H2O + GTP <=> H(+) + GDP(2-) + phosphate in the intracellular. GTP phosphohydrolase (EC 3.6.1.15, 3.6.1.3, 3.6.1.5, 3.6.5.-, 3.6.5.1, 3.6.5.2, 3.6.5.3, 3.6.5.4, 3.6.5.5, 3.6.5.6, 3.6.5.n1), encoded by MetaCyc_GH9O_4108_MONOMER or MetaCyc_GH9O_5484_MONOMER or MetaCyc_GH9O_5223_MONOMER.
- hypoxanthine + alpha-D-ribose 1-phosphate(2-) <=> inosine + phosphate in the intracellular. inosine:phosphate alpha-D-ribosyltransferase (EC 2.4.2.1, 2.4.2.15, 2.4.2.44), encoded by STMUK_4557.
- H(+) + AMP + 5-phosphoribosyl diphosphate <=> ATP + D-ribose 5-phosphate in the intracellular. ATP:D-ribose-5-phosphate diphosphotransferase (EC 2.7.6.1), encoded by STMUK_1752 or MetaCyc_GH9O_1444_MONOMER.
- alpha-D-ribose 1-phosphate(2-) <=> D-ribose 5-phosphate in the intracellular. D-Ribose 1,5-phosphomutase (EC 5.4.2.2, 5.4.2.7), encoded by STMUK_4556 or STMUK_0703 or MetaCyc_GH9O_5738_MONOMER.
- adenine + D-ribose 5-phosphate <=> AMP + H2O in the intracellular. AMP phosphoribohydrolase (EC 3.2.2.4), encoded by STMUK_2039 or MetaCyc_GH9O_1094_MONOMER.
- H2O + ADP-D-ribose <=> 2 H(+) + AMP + D-ribose 5-phosphate in the intracellular. ADP-ribose ribophosphohydrolase (EC 3.6.1.-, 3.6.1.13, 3.6.1.21, 3.6.1.53), encoded by STMUK_3174 or STMUK_3480 or MetaCyc_GH9O_3966_MONOMER or MetaCyc_GH9O_4336_MONOMER.
- H(+) + (2S)-2-[5-amino-1-(5-O-phosphonato-beta-D-ribosyl)imidazole-4-carboxamido]succinate + ADP + phosphate <=> ATP + L-aspartate(1-) + 5-amino-1-(5-phosphonato-D-ribosyl)imidazole-4-carboxylate in the intracellular. 1-(5-Phosphoribosyl)-5-amino-4-carboxyimidazole:L-aspartate ligase (ADP-forming) (EC 6.3.2.6), encoded by STMUK_2519 or MetaCyc_GH9O_460_MONOMER.
- 5-amino-1-(5-phosphonato-D-ribosyl)imidazole-4-carboxylate <=> 5-carboxylatoamino-1-(5-O-phosphonato-D-ribosyl)imidazole(3-) in the intracellular. 5-carboxyamino-1-(5-phospho-D-ribosyl)imidazole carboxymutase (EC 5.4.99.18), encoded by STMUK_0541 or MetaCyc_GH9O_3023_MONOMER.
- ATP + ADP <=> ATP + ADP in the intracellular. ATP:ADP phosphatransferase (EC 2.4.2.12, 2.7.4.6, 3.6.4.10), encoded by STMUK_2558 or STMUK_1344 or STMUK_1868.
- AMP + ATP <=> 2 ADP in the intracellular. ATP:AMP phosphotransferase (EC 2.7.4.3), encoded by STMUK_0495 or MetaCyc_GH9O_3074_MONOMER.
- H(+) + ATP + IDP <=> ITP(3-) + ADP in the intracellular. ATP:IDP phosphotransferase (EC 2.7.4.6), encoded by STMUK_2558.
- H2O + Allantoin <=> H(+) + allantoate in the intracellular. Allantoin amidohydrolase (EC 3.5.2.5), encoded by STMUK_0530 or MetaCyc_GH9O_3034_MONOMER.
- H(+) + 5-hydroxy-2-oxo-4-ureido-2,5-dihydro-1H-imidazole-5-carboxylate <=> 5-hydroxyisouric acid + H2O in the intracellular. 5-hydroxyisourate amidohydrolase (EC 3.5.2.17), encoded by STMUK_1066.
- 2 H(+) + guanosine 3',5'-bis(diphosphate) + phosphate <=> H(+) + guanosine 3'-diphosphate 5'-triphosphate + H2O in the intracellular. guanosine 3'-diphosphate 5'-triphosphate 5'-phosphohydrolase (EC 3.6.1.11, 3.6.1.40), encoded by STMUK_2534 or STMUK_3900 or MetaCyc_GH9O_4849_MONOMER.
- H(+) + AMP + guanosine 3'-diphosphate 5'-triphosphate <=> ATP + GTP in the intracellular. ATP:GTP 3'-diphosphotransferase (EC 2.7.6.5), encoded by STMUK_2945 or MetaCyc_GH9O_3668_MONOMER or MetaCyc_GH9O_4632_MONOMER.
- 2 H(+) + 2 ADP <=> P(1),P(4)-bis(5'-adenosyl) tetraphosphate(4-) + H2O in the intracellular. P1,P4-bis(5'-adenosyl)-tetraphosphate nucleotidebisphosphohydrolase (EC 3.6.1.41), encoded by STMUK_0089 or MetaCyc_GH9O_112_MONOMER.
- H2O + 2',3'-cyclic GMP <=> H(+) + 3'-GMP in the intracellular. 2',3'-Cyclic GMP 3'-nucleotidohydrolase (EC 3.1.4.16), encoded by STMUK_4388.
- H2O + 2',3'-cyclic AMP <=> H(+) + 3'-AMP in the intracellular. 2',3'-Cyclic AMP 3'-nucleotidohydrolase (EC 3.1.4.16), encoded by STMUK_4388.
- H2O + ATP <=> H(+) + ADP + phosphate in the intracellular. ATP phosphohydrolase (EC 3.6.3.6), encoded by STMUK_2943 or MetaCyc_GH9O_2479_MONOMER or MetaCyc_GH9O_865_MONOMER or MetaCyc_GH9O_4813_MONOMER or MetaCyc_GH9O_5479_MONOMER.
- dIDP + ATP <=> dITP + ADP in the intracellular. ATP:dIDP phosphotransferase (EC 2.7.4.6), encoded by STMUK_2558.
- H(+) + AMP + ADP <=> adenosine + ATP in the intracellular. ATP:adenosine 5'-phosphotransferase (EC 2.7.1.20, 2.7.1.74), encoded by STMUK_0501 or STMUK_2362 or STMUK_2916 or STMUK_4546.
- adenosine + phosphate <=> AMP + H2O in the intracellular. Adenosine 5'-monophosphate phosphohydrolase (EC 3.1.3.1, 3.1.3.2, 3.1.3.31, 3.1.3.5, 3.1.3.6, 3.6.1.11, 3.6.1.5, 3.6.1.9), encoded by STMUK_0501 or STMUK_2362 or STMUK_2916 or STMUK_4546 or MetaCyc_GH9O_3066_MONOMER.
- adenosine + phosphate <=> adenine + alpha-D-ribose 1-phosphate(2-) in the intracellular. Adenosine:phosphate alpha-D-ribosyltransferase (EC 2.4.2.1, 2.4.2.28), encoded by STMUK_4557 or MetaCyc_GH9O_532_MONOMER or MetaCyc_GH9O_5740_MONOMER.
- H2O + adenosine <=> adenine + beta-D-ribose in the intracellular. Adenosine ribohydrolase (EC 3.2.2.1, 3.2.2.7, 3.2.2.8), encoded by STMUK_4557.
- oxalurate + phosphate <=> carbamoyl phosphate(2-) + oxamate in the intracellular. Carbamoyl-phosphate:oxamate carbamoyltransferase (EC 2.1.3.5), no gene assigned.

Genes: STMUK_1344, STMUK_1868, STMUK_2558, STMUK_1316, MetaCyc_GH9O_1276_MONOMER, MetaCyc_GH9O_1948_MONOMER, STMUK_1752, MetaCyc_GH9O_1444_MONOMER, STMUK_4556, STMUK_0703, MetaCyc_GH9O_5738_MONOMER, STMUK_2307, STMUK_2308, STMUK_2796, STMUK_2797, MetaCyc_GH9O_705_MONOMER, MetaCyc_GH9O_706_MONOMER, MetaCyc_GH9O_3479_MONOMER, MetaCyc_GH9O_3480_MONOMER, STMUK_0533, MetaCyc_GH9O_3031_MONOMER, STMUK_0534, MetaCyc_GH9O_3030_MONOMER, STMUK_0535, MetaCyc_GH9O_3029_MONOMER, STMUK_2392, MetaCyc_GH9O_607_MONOMER, STMUK_4159, MetaCyc_GH9O_5154_MONOMER, STMUK_1863, STMUK_2532, STMUK_4160, MetaCyc_GH9O_442_MONOMER, STMUK_2531, MetaCyc_GH9O_443_MONOMER, MetaCyc_GH9O_5155_MONOMER, STMUK_1200, MetaCyc_GH9O_2279_MONOMER, STMUK_2519, MetaCyc_GH9O_460_MONOMER, STMUK_3266, STMUK_3925, MetaCyc_GH9O_4878_MONOMER, STMUK_3401, STMUK_3727, STMUK_4136, STMUK_4137, STMUK_4437, STMUK_0233, STMUK_0266, STMUK_0491, STMUK_0651, STMUK_1169, STMUK_1856, STMUK_3825, STMUK_3983, STMUK_4462, STMUK_4544, STMUK_p038, STMUK_0495, MetaCyc_GH9O_3074_MONOMER, STMUK_4351, MetaCyc_GH9O_5488_MONOMER, STMUK_0501, STMUK_2362, STMUK_2916, STMUK_4546, MetaCyc_GH9O_3066_MONOMER, STMUK_0490, MetaCyc_GH9O_3082_MONOMER, STMUK_1429, MetaCyc_GH9O_1854_MONOMER, STMUK_4557, STMUK_2039, MetaCyc_GH9O_1094_MONOMER, STMUK_2454, MetaCyc_GH9O_532_MONOMER, MetaCyc_GH9O_5740_MONOMER, STMUK_0498, MetaCyc_GH9O_3070_MONOMER, STMUK_0143, MetaCyc_GH9O_175_MONOMER, STMUK_2543, MetaCyc_GH9O_432_MONOMER, STMUK_2469, STMUK_2542, MetaCyc_GH9O_433_MONOMER, MetaCyc_GH9O_515_MONOMER, MetaCyc_GH9O_1518_MONOMER, STMUK_0172, MetaCyc_GH9O_208_MONOMER, MetaCyc_GH9O_3278_MONOMER, STMUK_0324, STMUK_3726, MetaCyc_GH9O_4630_MONOMER, STMUK_0530, MetaCyc_GH9O_3034_MONOMER, STMUK_0522, MetaCyc_GH9O_3042_MONOMER, STMUK_1066, STMUK_3728, MetaCyc_GH9O_4632_MONOMER, STMUK_2534, STMUK_3900, MetaCyc_GH9O_4849_MONOMER, STMUK_2945, MetaCyc_GH9O_3668_MONOMER, STMUK_0089, MetaCyc_GH9O_112_MONOMER, STMUK_2923, STMUK_2924, MetaCyc_GH9O_3640_MONOMER, MetaCyc_GH9O_3641_MONOMER, STMUK_2922, STMUK_4389, MetaCyc_GH9O_3639_MONOMER, STMUK_2597, MetaCyc_GH9O_359_MONOMER, STMUK_2943, STMUK_3091, STMUK_4388, STMUK_0210, MetaCyc_GH9O_265_MONOMER, MetaCyc_GH9O_2479_MONOMER, MetaCyc_GH9O_865_MONOMER, MetaCyc_GH9O_4813_MONOMER, MetaCyc_GH9O_5479_MONOMER, STMUK_3174, STMUK_3480, MetaCyc_GH9O_3966_MONOMER, MetaCyc_GH9O_4336_MONOMER, STMUK_0539, STMUK_4452, MetaCyc_GH9O_3025_MONOMER, MetaCyc_GH9O_5610_MONOMER, STMUK_0540, MetaCyc_GH9O_3024_MONOMER, STMUK_0541, MetaCyc_GH9O_3023_MONOMER, MetaCyc_GH9O_3964_MONOMER, MetaCyc_GH9O_4108_MONOMER, MetaCyc_GH9O_5484_MONOMER, MetaCyc_GH9O_5223_MONOMER